Path2Models BMID000000142343: Valine, leucine and isoleucine degradation
Organism: Streptococcus pneumoniae SPN034183
11 reactions and 8 genes.
The model assigns no subsystems; reactions are grouped by the KEGG pathway of their KEGG reaction, so a group may be only a fragment of its pathway. Arrows are two-way because the pipeline did not curate directions.

- H(+) + CoA + (3S)-3-hydroxy-3-methylglutaryl-CoA(5-) ⇌ acetoacetyl-CoA(4-) + H2O + acetyl-CoA(4-) in the intracellular. acetyl-CoA:acetoacetyl-CoA C-acetyltransferase (thioester-hydrolysing, carboxymethyl-forming) (EC 2.3.3.10, 4.1.3.5), encoded by SPN034183_15160. KEGG R01978.
- H2O + L-isoleucine zwitterion + dioxygen ⇌ NH4(+) + hydrogen peroxide + (S)-3-methyl-2-oxovalerate in the intracellular. L-Isoleucine:oxygen oxidoreductase (deaminating) (EC 1.4.3.2), encoded by SPN034183_07670 or SPN034183_09560. KEGG R02197.
- 2-oxoglutarate + L-isoleucine zwitterion ⇌ (S)-3-methyl-2-oxovalerate + L-glutamate in the intracellular. L-Isoleucine:2-oxoglutarate aminotransferase (EC 2.6.1.42, 2.6.1.67), encoded by SPN034183_07670 or SPN034183_09560. KEGG R02199.
- 2 H(+) + (S)-3-methyl-2-oxovalerate + Thiamine diphosphate ⇌ CO(2) + 2-Methyl-1-hydroxybutyl-TPP in the intracellular. R07603 (EC 1.2.4.4), encoded by SPN034183_10450. KEGG R07603.
- H(+) + [Dihydrolipoyllysine-residue (2-methylpropanoyl)transferase] S-(2-methylbutanoyl)dihydrolipoyllysine + Thiamine diphosphate ⇌ 2-Methyl-1-hydroxybutyl-TPP + Enzyme N6-(lipoyl)lysine in the intracellular. R07604 (EC 1.2.4.4), encoded by SPN034183_10450. KEGG R07604.
- H(+) + NADH(2-) + Enzyme N6-(lipoyl)lysine ⇌ dihydrolipoylprotein + NAD(+) in the intracellular. enzyme N6-(dihydrolipoyl)lysine:NAD+ oxidoreductase (EC 1.8.1.4), encoded by SPN034183_10450 or SPN034183_10460 or SPN034183_10470 or SPN034183_10480. KEGG R07618.
- dihydrolipoylprotein + 2-methylbutanoyl-CoA ⇌ CoA + [Dihydrolipoyllysine-residue (2-methylpropanoyl)transferase] S-(2-methylbutanoyl)dihydrolipoyllysine in the intracellular. (S)-2-methylbutanoyl-CoA:enzyme N6-(dihydrolipoyl)lysine S-(2-methylbutanoyl)transferase (EC 2.3.1.168), encoded by SPN034183_10450. KEGG R03174.
- H(+) + NADH(2-) + NH4(+) + 4-methyl-2-oxopentanoate ⇌ L-leucine zwitterion + H2O + NAD(+) in the intracellular. L-leucine:NAD+ oxidoreductase (deaminating) (EC 1.4.1.9), encoded by SPN034183_07670 or SPN034183_09560. KEGG R01088.
- 4-methyl-2-oxopentanoate + L-glutamate ⇌ L-leucine zwitterion + 2-oxoglutarate in the intracellular. L-Leucine:2-oxoglutarate aminotransferase (EC 2.6.1.42, 2.6.1.6, 2.6.1.67), encoded by SPN034183_07670 or SPN034183_09560. KEGG R01090.
- 3-methyl-2-oxobutanoate + L-glutamate ⇌ L-valine zwitterion + 2-oxoglutarate in the intracellular. L-Valine:2-oxoglutarate aminotransferase (EC 2.6.1.42, 2.6.1.6), encoded by SPN034183_07670 or SPN034183_09560 or SPN034183_17570. KEGG R01214.
- H(+) + NADH(2-) + NH4(+) + 3-methyl-2-oxobutanoate ⇌ L-valine zwitterion + H2O + NAD(+) in the intracellular. L-Valine:NAD+ oxidoreductase(deaminating) (EC 1.4.1.23, 1.4.1.9), encoded by SPN034183_07670 or SPN034183_09560 or SPN034183_17570. KEGG R01434.